A KEGG organism pathway
Organism: Rickettsia typhi TH1527 (Prokaryotes > Bacteria > Alphaproteobacteria > Rickettsia)
Derived from the reference map by orthology, which does not show that the pathway is active here.

Reaction sequence 1
1) Pyruvate + Thiamin diphosphate => 2-(alpha-Hydroxyethyl)thiamine diphosphate. Pyruvate + Thiamin diphosphate <=> 2-(alpha-Hydroxyethyl)thiamine diphosphate + CO2 (R00014, EC 1.2.4.1). Catalysed by pyruvate dehydrogenase E1 component subunit alpha: RTTH1527_01225; pyruvate dehydrogenase E1 component subunit beta: RTTH1527_01230.
2) 2-(alpha-Hydroxyethyl)thiamine diphosphate + Enzyme N6-(lipoyl)lysine <=> [Dihydrolipoyllysine-residue acetyltransferase] S-acetyldihydrolipoyllysine + Thiamin diphosphate (R03270, EC 1.2.4.1). Catalysed by pyruvate dehydrogenase E1 component subunit alpha: RTTH1527_01225; pyruvate dehydrogenase E1 component subunit beta: RTTH1527_01230.
3) [Dihydrolipoyllysine-residue acetyltransferase] S-acetyldihydrolipoyllysine => Acetyl-CoA + Enzyme N6-(dihydrolipoyl)lysine. Acetyl-CoA + Enzyme N6-(dihydrolipoyl)lysine <=> CoA + [Dihydrolipoyllysine-residue acetyltransferase] S-acetyldihydrolipoyllysine (R02569, EC 2.3.1.12). Catalysed by pyruvate dehydrogenase E2 component (dihydrolipoyllysine-residue acetyltransferase): RTTH1527_02505.
Alternative to steps 1-3: Pyruvate => Acetyl-CoA. Pyruvate + CoA + NAD+ <=> Acetyl-CoA + CO2 + NADH + H+ (R00209, EC 1.2.1.104). Catalysed by pyruvate dehydrogenase E1 component subunit alpha: RTTH1527_01225; pyruvate dehydrogenase E1 component subunit beta: RTTH1527_01230; dihydrolipoyl dehydrogenase: RTTH1527_03810, RTTH1527_02195; pyruvate dehydrogenase E2 component (dihydrolipoyllysine-residue acetyltransferase): RTTH1527_02505.
4) Enzyme N6-(dihydrolipoyl)lysine <=> Enzyme N6-(lipoyl)lysine. Enzyme N6-(dihydrolipoyl)lysine + NAD+ <=> Enzyme N6-(lipoyl)lysine + NADH + H+ (R07618, EC 1.8.1.4). Catalysed by dihydrolipoyl dehydrogenase: RTTH1527_03810, RTTH1527_02195.

Reaction sequence 2
1) Octanoyl-[acp] => [Lipoyl-carrier protein E2]-N6-octanoyl-L-lysine. Octanoyl-[acp] + Lipoyl-carrier protein E2 <=> [Lipoyl-carrier protein E2]-N6-octanoyl-L-lysine + Acyl-carrier protein (R12427, EC 2.3.1.181). Catalysed by lipoyl(octanoyl) transferase: RTTH1527_04155.
2) [Lipoyl-carrier protein E2]-N6-octanoyl-L-lysine => Enzyme N6-(dihydrolipoyl)lysine. [Lipoyl-carrier protein E2]-N6-octanoyl-L-lysine + [Fe-S] cluster scaffold protein carrying a [4Fe-4S]2+ cluster + 2 S-Adenosyl-L-methionine + 2 Reduced [2Fe-2S] ferredoxin + 8 H+ <=> Enzyme N6-(dihydrolipoyl)lysine + [Fe-S] cluster scaffold protein + 2 Hydrogen sulfide + 4 Fe2+ + 2 L-Methionine + 2 5'-Deoxyadenosine + 2 Oxidized [2Fe-2S] ferredoxin (R12423, EC 2.8.1.8). Catalysed by lipoyl synthase: RTTH1527_03495.
3) From the substrate of step 1: Octanoyl-[acp] => [Glycine cleavage system H]-N6-octanoyl-L-lysine. Octanoyl-[acp] + Glycine cleavage system H <=> [Glycine cleavage system H]-N6-octanoyl-L-lysine + Acyl-carrier protein (R12428, EC 2.3.1.181). Catalysed by lipoyl(octanoyl) transferase: RTTH1527_04155.
4) [Glycine cleavage system H]-N6-octanoyl-L-lysine => Dihydrolipoylprotein. [Glycine cleavage system H]-N6-octanoyl-L-lysine + [Fe-S] cluster scaffold protein carrying a [4Fe-4S]2+ cluster + 2 S-Adenosyl-L-methionine + 2 Reduced [2Fe-2S] ferredoxin + 8 H+ <=> Dihydrolipoylprotein + [Fe-S] cluster scaffold protein + 2 Hydrogen sulfide + 4 Fe2+ + 2 L-Methionine + 2 5'-Deoxyadenosine + 2 Oxidized [2Fe-2S] ferredoxin (R12424, EC 2.8.1.8). Catalysed by lipoyl synthase: RTTH1527_03495.

Further reactions
Dihydrolipoylprotein <=> Lipoylprotein. Dihydrolipoylprotein + NAD+ <=> Lipoylprotein + NADH + H+ (R03815, EC 1.8.1.4). Catalysed by dihydrolipoyl dehydrogenase: RTTH1527_03810, RTTH1527_02195.
2-Oxoglutarate + Thiamin diphosphate => 3-Carboxy-1-hydroxypropyl-ThPP. 2-Oxoglutarate + Thiamin diphosphate <=> 3-Carboxy-1-hydroxypropyl-ThPP + CO2 (R00621, EC 1.2.4.2). Catalysed by 2-oxoglutarate dehydrogenase E1 component: sucA (RTTH1527_00830).
3-Carboxy-1-hydroxypropyl-ThPP + Enzyme N6-(lipoyl)lysine <=> [Dihydrolipoyllysine-residue succinyltransferase] S-succinyldihydrolipoyllysine + Thiamin diphosphate (R03316, EC 1.2.4.2). Catalysed by 2-oxoglutarate dehydrogenase E1 component: sucA.
[Dihydrolipoyllysine-residue succinyltransferase] S-glutaryldihydrolipoyllysine => Enzyme N6-(dihydrolipoyl)lysine + Glutaryl-CoA. Glutaryl-CoA + Enzyme N6-(dihydrolipoyl)lysine <=> CoA + [Dihydrolipoyllysine-residue succinyltransferase] S-glutaryldihydrolipoyllysine (R02571, EC 2.3.1.61). Catalysed by 2-oxoglutarate dehydrogenase E2 component (dihydrolipoamide succinyltransferase): RTTH1527_00825.
[Dihydrolipoyllysine-residue succinyltransferase] S-succinyldihydrolipoyllysine => Succinyl-CoA + Enzyme N6-(dihydrolipoyl)lysine. Succinyl-CoA + Enzyme N6-(dihydrolipoyl)lysine <=> CoA + [Dihydrolipoyllysine-residue succinyltransferase] S-succinyldihydrolipoyllysine (R02570, EC 2.3.1.61). Catalysed by 2-oxoglutarate dehydrogenase E2 component (dihydrolipoamide succinyltransferase): RTTH1527_00825.

Name of this pathway: Lipoic acid metabolism - Rickettsia typhi TH1527
KEGG pathway rtt00785
Class: Metabolism > Metabolism of cofactors and vitamins

Modules complete in this genome
Pyruvate oxidation, pyruvate => acetyl-CoA (M00307)
Lipoic acid biosynthesis, plants and bacteria, octanoyl-ACP => dihydrolipoyl-E2/H (M00881)
